AGORA2 Lachnoclostridium nov ERR1022392: Methionine and cysteine metabolism
Organism: Lachnoclostridium nov ERR1022392
12 reactions and 15 genes.
Reactions are grouped by the subsystem they have in other AGORA2 strains.

reaction | equation | compartment | EC | gene rule | PMID
AHCYSNS_r: S-adenosylhomocysteine nucleosidase reversible | S-Adenosyl-L-homocysteine + Water <-> Adenine + S-Ribosyl-L-homocysteine | cytoplasm | 3.2.2.9 | ERR1022392.contigs.RAST.CDS.3711 and ERR1022392.contigs.RAST.CDS.3711 | -
RHCCE: S-ribosylhomocysteine cleavage enzyme | S-Ribosyl-L-homocysteine -> 4,5-dihydroxy-2,3-pentanedione + L-homocysteine | cytoplasm | 4.4.1.21 | ERR1022392.contigs.RAST.CDS.1460 | -
AHSERL3: O-Acetyl-L-homoserine acetate-lyase | O-Acetyl-L-homoserine + Reduced thioredoxin + thiosulfate(2-) <-> Acetate + proton + L-homocysteine + Sulfite + Oxidized thioredoxin | cytoplasm | 2.5.1.49 | ERR1022392.contigs.RAST.CDS.1919 or ERR1022392.contigs.RAST.CDS.3916 or ERR1022392.contigs.RAST.CDS.3940 | -
CYSS3r: cysteine synthase (Thiosulfate) | O-Acetyl-L-serine + Reduced thioredoxin + thiosulfate(2-) <-> Acetate + L-cysteine + proton + Sulfite + Oxidized thioredoxin | cytoplasm | 2.5.1.47 | ERR1022392.contigs.RAST.CDS.3939 | -
METSr: 5-MethyltetrahydrofolateL-homocysteine S-methyltransferase | 5-Methyltetrahydrofolate + L-homocysteine <-> proton + L-methionine + 5,6,7,8-Tetrahydrofolate | cytoplasm | 2.1.1.13 | ERR1022392.contigs.RAST.CDS.3891 or ERR1022392.contigs.RAST.CDS.513 or ERR1022392.contigs.RAST.CDS.3890 | -
METAT: Methionine Adenosyltransferase | ATP + Water + L-methionine -> S-Adenosyl-L-methionine + hydrogenphosphate + Diphosphate | cytoplasm | 2.5.1.6 | ERR1022392.contigs.RAST.CDS.2514 | -
AHSERL2: O-acetylhomoserine (thiol)-lyase | O-Acetyl-L-homoserine + Hydrogen sulfide -> Acetate + proton + L-homocysteine | cytoplasm | 2.5.1.49 | ERR1022392.contigs.RAST.CDS.3940 or ERR1022392.contigs.RAST.CDS.1919 or ERR1022392.contigs.RAST.CDS.3916 | -
HSST: homoserine O-succinyltransferase | L-homoserine + Succinyl-CoA -> Coenzyme A + O-Succinyl-L-homoserine | cytoplasm | 2.3.1.46 | ERR1022392.contigs.RAST.CDS.2841 | -
SHSL2: O-succinylhomoserine lyase (H2S), irreversible | Hydrogen sulfide + O-Succinyl-L-homoserine -> proton + L-homocysteine + Succinate | cytoplasm | 4.2.99.9 | ERR1022392.contigs.RAST.CDS.1919 or ERR1022392.contigs.RAST.CDS.3916 or ERR1022392.contigs.RAST.CDS.3940 | -
SERATi: Serine acetyltransferase (EC 2.3.1.30) | Acetyl-CoA + L-serine -> O-Acetyl-L-serine + Coenzyme A | cytoplasm | 2.3.1.30 | ERR1022392.contigs.RAST.CDS.2657 | -
CYSS: cysteine synthase | O-Acetyl-L-serine + Hydrogen sulfide -> Acetate + L-cysteine + proton | cytoplasm | 2.5.1.47 | ERR1022392.contigs.RAST.CDS.3939 | -
r0060: L-Serine Ammonia-Lyase Ec:4.3.1.17 | L-serine -> Ammonium + Pyruvate | cytoplasm | 4.3.1.17 | (ERR1022392.contigs.RAST.CDS.3313 or ERR1022392.contigs.RAST.CDS.1031) and ERR1022392.contigs.RAST.CDS.1032 | -

Genes: ERR1022392.contigs.RAST.CDS.3711, ERR1022392.contigs.RAST.CDS.3940, ERR1022392.contigs.RAST.CDS.1919, ERR1022392.contigs.RAST.CDS.3916, ERR1022392.contigs.RAST.CDS.3939, ERR1022392.contigs.RAST.CDS.2841, ERR1022392.contigs.RAST.CDS.2514, ERR1022392.contigs.RAST.CDS.3891, ERR1022392.contigs.RAST.CDS.513, ERR1022392.contigs.RAST.CDS.3890, ERR1022392.contigs.RAST.CDS.1460, ERR1022392.contigs.RAST.CDS.2657, ERR1022392.contigs.RAST.CDS.3313, ERR1022392.contigs.RAST.CDS.1031, ERR1022392.contigs.RAST.CDS.1032